Biosynthesis of amino acids - Helicobacter acinonychis
KEGG pathway hac01230
Organism: Helicobacter acinonychis (Prokaryotes > Bacteria > Campylobacterota > Helicobacter)
Genes are placed on KEGG's reference pathway by orthology. The organism may not use every step.
Class: Pathway map

Shikimate pathway, phosphoenolpyruvate + erythrose-4P => chorismate (module M00022, complete in this genome)
1. Phosphoenolpyruvate + D-Erythrose 4-phosphate => 2-Dehydro-3-deoxy-D-arabino-heptonate 7-phosphate. Phosphoenolpyruvate + D-Erythrose 4-phosphate + H2O <=> 2-Dehydro-3-deoxy-D-arabino-heptonate 7-phosphate + Orthophosphate (R01826, EC 2.5.1.54). Catalysed by 3-deoxy-7-phosphoheptulonate synthase: aroAII (Hac_0314).
2. 2-Dehydro-3-deoxy-D-arabino-heptonate 7-phosphate => 3-Dehydroquinate. 2-Dehydro-3-deoxy-D-arabino-heptonate 7-phosphate <=> 3-Dehydroquinate + Orthophosphate (R03083, EC 4.2.3.4). Catalysed by 3-dehydroquinate synthase: aroB (Hac_0543).
3. 3-Dehydroquinate => 3-Dehydroshikimate. 3-Dehydroquinate <=> 3-Dehydroshikimate + H2O (R03084, EC 4.2.1.10). Catalysed by 3-dehydroquinate dehydratase II: aroQ (Hac_1142).
4. 3-Dehydroshikimate => Shikimate. Shikimate + NADP+ <=> 3-Dehydroshikimate + NADPH + H+ (R02413, EC 1.1.1.25). Catalysed by shikimate dehydrogenase: aroE (Hac_0244).
5. Shikimate => Shikimate 3-phosphate. ATP + Shikimate <=> ADP + Shikimate 3-phosphate (R02412, EC 2.7.1.71). Catalysed by shikimate kinase: aroK (Hac_0340).
6. Shikimate 3-phosphate => 5-O-(1-Carboxyvinyl)-3-phosphoshikimate. Phosphoenolpyruvate + Shikimate 3-phosphate <=> Orthophosphate + 5-O-(1-Carboxyvinyl)-3-phosphoshikimate (R03460, EC 2.5.1.19). Catalysed by 3-phosphoshikimate 1-carboxyvinyltransferase: aroA (Hac_0459).
7. 5-O-(1-Carboxyvinyl)-3-phosphoshikimate => Chorismate. 5-O-(1-Carboxyvinyl)-3-phosphoshikimate <=> Chorismate + Orthophosphate (R01714, EC 4.2.3.5). Catalysed by chorismate synthase: aroC (Hac_0848).

Tryptophan biosynthesis, chorismate => tryptophan (module M00023, complete in this genome)
1. Chorismate => Anthranilate. Chorismate + Ammonia <=> Anthranilate + Pyruvate + H2O (R00985, EC 4.1.3.27). Catalysed by anthranilate synthase component I: trpE (Hac_0018); anthranilate synthase component II: trpG (Hac_0017). Alternatively: Chorismate + L-Glutamine <=> Anthranilate + Pyruvate + L-Glutamate (R00986, EC 4.1.3.27). Catalysed by anthranilate synthase component I: trpE; anthranilate synthase component II: trpG.
2. Anthranilate => N-(5-Phospho-D-ribosyl)anthranilate. N-(5-Phospho-D-ribosyl)anthranilate + Diphosphate <=> Anthranilate + 5-Phospho-alpha-D-ribose 1-diphosphate (R01073, EC 2.4.2.18). Catalysed by anthranilate phosphoribosyltransferase: trpD (Hac_0016).
3. N-(5-Phospho-D-ribosyl)anthranilate <=> 1-(2-Carboxyphenylamino)-1-deoxy-D-ribulose 5-phosphate (R03509, EC 5.3.1.24). Catalysed by indole-3-glycerol phosphate synthase / phosphoribosylanthranilate isomerase: trpC (Hac_0015).
4. 1-(2-Carboxyphenylamino)-1-deoxy-D-ribulose 5-phosphate => Indoleglycerol phosphate. 1-(2-Carboxyphenylamino)-1-deoxy-D-ribulose 5-phosphate <=> Indoleglycerol phosphate + CO2 + H2O (R03508, EC 4.1.1.48). Catalysed by indole-3-glycerol phosphate synthase: trpC (Hac_0534); indole-3-glycerol phosphate synthase / phosphoribosylanthranilate isomerase: trpC.
5. Indoleglycerol phosphate => L-Tryptophan. L-Serine + Indoleglycerol phosphate <=> L-Tryptophan + D-Glyceraldehyde 3-phosphate + H2O (R02722, EC 4.2.1.20). Catalysed by tryptophan synthase alpha chain: trpA (Hac_0013); tryptophan synthase beta chain: trpB (Hac_0014).

Threonine biosynthesis, aspartate => homoserine => threonine (module M00018, complete in this genome)
1. L-Aspartate => 4-Phospho-L-aspartate. ATP + L-Aspartate <=> ADP + 4-Phospho-L-aspartate (R00480, EC 2.7.2.4). Catalysed by aspartate kinase: lysC (Hac_1646).
2. 4-Phospho-L-aspartate => L-Aspartate 4-semialdehyde. L-Aspartate 4-semialdehyde + Orthophosphate + NADP+ <=> 4-Phospho-L-aspartate + NADPH + H+ (R02291, EC 1.2.1.11). Catalysed by aspartate-semialdehyde dehydrogenase: asd (Hac_1565).
3. L-Aspartate 4-semialdehyde => L-Homoserine. L-Homoserine + NAD+ <=> L-Aspartate 4-semialdehyde + NADH + H+ (R01773, EC 1.1.1.3). Catalysed by homoserine dehydrogenase: hom (Hac_0726). Alternatively: L-Homoserine + NADP+ <=> L-Aspartate 4-semialdehyde + NADPH + H+ (R01775, EC 1.1.1.3). Catalysed by homoserine dehydrogenase: hom.
4. L-Homoserine => O-Phospho-L-homoserine. ATP + L-Homoserine <=> ADP + O-Phospho-L-homoserine (R01771, EC 2.7.1.39). Catalysed by homoserine kinase: thrB (Hac_1161).
5. O-Phospho-L-homoserine => L-Threonine. O-Phospho-L-homoserine + H2O <=> L-Threonine + Orthophosphate (R01466, EC 4.2.3.1). Catalysed by threonine synthase: thrC (Hac_1479).

Pentose phosphate pathway, non-oxidative phase, fructose-6P => ribose-5P (module M00007, complete in this genome)
1. D-Fructose 6-phosphate + D-Glyceraldehyde 3-phosphate <=> D-Erythrose 4-phosphate + D-Xylulose 5-phosphate (R01067, EC 2.2.1.1). Catalysed by transketolase: tktA (Hac_0794).
2. D-Erythrose 4-phosphate + D-Fructose 6-phosphate <=> Sedoheptulose 7-phosphate + D-Glyceraldehyde 3-phosphate. Sedoheptulose 7-phosphate + D-Glyceraldehyde 3-phosphate <=> D-Erythrose 4-phosphate + D-Fructose 6-phosphate (R08575, EC 2.2.1.2). Catalysed by transaldolase: tal (Hac_1755).
3. Sedoheptulose 7-phosphate + D-Glyceraldehyde 3-phosphate <=> D-Ribose 5-phosphate + D-Xylulose 5-phosphate (R01641, EC 2.2.1.1). Catalysed by transketolase: tktA.
4. D-Xylulose 5-phosphate <=> D-Ribulose 5-phosphate. D-Ribulose 5-phosphate <=> D-Xylulose 5-phosphate (R01529, EC 5.1.3.1). Catalysed by ribulose-phosphate 3-epimerase: rpe (Hac_1779).
5. D-Ribulose 5-phosphate <=> D-Ribose 5-phosphate. D-Ribose 5-phosphate <=> D-Ribulose 5-phosphate (R01056, EC 5.3.1.6). Catalysed by ribose 5-phosphate isomerase B: rpiB (Hac_1438).

Citrate cycle, first carbon oxidation, oxaloacetate => 2-oxoglutarate (module M00010, complete in this genome)
1. Oxaloacetate + Acetyl-CoA => Citrate. Citrate + CoA <=> Acetyl-CoA + H2O + Oxaloacetate (R00351, EC 2.3.3.1). Catalysed by citrate synthase: gltA (Hac_0040).
2. Citrate => Isocitrate. Citrate <=> cis-Aconitate + H2O (R01325, EC 4.2.1.3). Catalysed by aconitate hydratase 2 / 2-methylisocitrate dehydratase: acnB (Hac_0644). Then: Isocitrate <=> cis-Aconitate + H2O (R01900, EC 4.2.1.3). Catalysed by aconitate hydratase 2 / 2-methylisocitrate dehydratase: acnB. Alternatively: Citrate <=> Isocitrate (R01324, EC 4.2.1.3). Catalysed by aconitate hydratase 2 / 2-methylisocitrate dehydratase: acnB.
3. Isocitrate => 2-Oxoglutarate. Isocitrate + NADP+ <=> Oxalosuccinate + NADPH + H+ (R01899, EC 1.1.1.42). Catalysed by isocitrate dehydrogenase: icdA (Hac_0041). Then: Oxalosuccinate <=> 2-Oxoglutarate + CO2 (R00268, EC 1.1.1.42). Catalysed by isocitrate dehydrogenase: icdA. Alternatively: Isocitrate + NADP+ <=> 2-Oxoglutarate + CO2 + NADPH + H+ (R00267, EC 1.1.1.42). Catalysed by isocitrate dehydrogenase: icdA.

Cysteine biosynthesis, serine => cysteine (module M00021, complete in this genome)
1. L-Serine => O-Acetyl-L-serine. L-Serine + Acetyl-CoA <=> O-Acetyl-L-serine + CoA (R00586, EC 2.3.1.30). Catalysed by serine O-acetyltransferase: cysE (Hac_0304).
2. O-Acetyl-L-serine + Hydrogen sulfide => L-Cysteine. O-Acetyl-L-serine + Hydrogen sulfide <=> L-Cysteine + Acetate (R00897, EC 2.5.1.47). Catalysed by cysteine synthase: cysK (Hac_1465).

Lysine biosynthesis, succinyl-DAP pathway, aspartate => lysine (module M00016, partly present)
1. L-Aspartate => 4-Phospho-L-aspartate. Reaction R00480 (lysC), as in step 1 of module M00018.
2. 4-Phospho-L-aspartate => L-Aspartate 4-semialdehyde. Reaction R02291 (asd), as in step 2 of module M00018.
3. L-Aspartate 4-semialdehyde => (2S,4S)-4-Hydroxy-2,3,4,5-tetrahydrodipicolinate. L-Aspartate 4-semialdehyde + Pyruvate <=> (2S,4S)-4-Hydroxy-2,3,4,5-tetrahydrodipicolinate + H2O (R10147, EC 4.3.3.7). Catalysed by 4-hydroxy-tetrahydrodipicolinate synthase: dapA (Hac_1117).
4. (2S,4S)-4-Hydroxy-2,3,4,5-tetrahydrodipicolinate => 2,3,4,5-Tetrahydrodipicolinate. 2,3,4,5-Tetrahydrodipicolinate + NAD+ + H2O <=> (2S,4S)-4-Hydroxy-2,3,4,5-tetrahydrodipicolinate + NADH + H+ (R04198, EC 1.17.1.8). Catalysed by 4-hydroxy-tetrahydrodipicolinate reductase: dapB (Hac_0897). Alternatively: 2,3,4,5-Tetrahydrodipicolinate + NADP+ + H2O <=> (2S,4S)-4-Hydroxy-2,3,4,5-tetrahydrodipicolinate + NADPH + H+ (R04199, EC 1.17.1.8). Catalysed by 4-hydroxy-tetrahydrodipicolinate reductase: dapB.
5. 2,3,4,5-Tetrahydrodipicolinate => N-Succinyl-2-L-amino-6-oxoheptanedioate. Succinyl-CoA + 2,3,4,5-Tetrahydrodipicolinate + H2O <=> CoA + N-Succinyl-2-L-amino-6-oxoheptanedioate (R04365, EC 2.3.1.117). Catalysed by 2,3,4,5-tetrahydropyridine-2,6-dicarboxylate N-succinyltransferase: dapD (Hac_0734).
6. N-Succinyl-2-L-amino-6-oxoheptanedioate => N-Succinyl-LL-2,6-diaminoheptanedioate. Reaction R04475. No gene is listed for this step.
7. N-Succinyl-LL-2,6-diaminoheptanedioate => LL-2,6-Diaminoheptanedioate. N-Succinyl-LL-2,6-diaminoheptanedioate + H2O <=> Succinate + LL-2,6-Diaminoheptanedioate (R02734, EC 3.5.1.18). Catalysed by succinyl-diaminopimelate desuccinylase: dapE (Hac_1507).
8. LL-2,6-Diaminoheptanedioate <=> meso-2,6-Diaminoheptanedioate (R02735, EC 5.1.1.7). Catalysed by diaminopimelate epimerase: dapF (Hac_0786).
9. meso-2,6-Diaminoheptanedioate => L-Lysine. meso-2,6-Diaminoheptanedioate <=> L-Lysine + CO2 (R00451, EC 4.1.1.20). Catalysed by diaminopimelate decarboxylase: lysA (Hac_0550).

Valine/isoleucine biosynthesis, pyruvate => valine / 2-oxobutanoate => isoleucine (module M00019, partly present)
1. Pyruvate => (S)-2-Acetolactate. Reaction R00226. No gene is listed for this step.
2. (S)-2-Acetolactate <=> 3-Hydroxy-3-methyl-2-oxobutanoic acid (R05071, EC 1.1.1.86). Catalysed by ketol-acid reductoisomerase: ilvC (Hac_0990).
3. 3-Hydroxy-3-methyl-2-oxobutanoic acid => (R)-2,3-Dihydroxy-3-methylbutanoate. (R)-2,3-Dihydroxy-3-methylbutanoate + NADP+ <=> 3-Hydroxy-3-methyl-2-oxobutanoic acid + NADPH + H+ (R04440, EC 1.1.1.86). Catalysed by ketol-acid reductoisomerase: ilvC.
* Alternative to steps 2-3: (S)-2-Acetolactate => (R)-2,3-Dihydroxy-3-methylbutanoate. (R)-2,3-Dihydroxy-3-methylbutanoate + NADP+ <=> (S)-2-Acetolactate + NADPH + H+ (R04439, EC 1.1.1.86). Catalysed by ketol-acid reductoisomerase: ilvC.
4. (R)-2,3-Dihydroxy-3-methylbutanoate => 3-Methyl-2-oxobutanoic acid. Reaction R04441. No gene is listed for this step.
5. 3-Methyl-2-oxobutanoic acid <=> L-Valine. L-Valine + 2-Oxoglutarate <=> 3-Methyl-2-oxobutanoic acid + L-Glutamate (R01214, EC 2.6.1.42). Catalysed by branched-chain amino acid aminotransferase: ilvE (Hac_1717).
6. New starting compound: 2-Oxobutanoate => (S)-2-Aceto-2-hydroxybutanoate. Reaction R08648. No gene is listed for this step.
7. (S)-2-Aceto-2-hydroxybutanoate <=> (R)-3-Hydroxy-3-methyl-2-oxopentanoate (R05069, EC 1.1.1.86). Catalysed by ketol-acid reductoisomerase: ilvC.
8. (R)-3-Hydroxy-3-methyl-2-oxopentanoate => (R)-2,3-Dihydroxy-3-methylpentanoate. (R)-2,3-Dihydroxy-3-methylpentanoate + NADP+ <=> (R)-3-Hydroxy-3-methyl-2-oxopentanoate + NADPH + H+ (R05068, EC 1.1.1.86). Catalysed by ketol-acid reductoisomerase: ilvC.
9. (R)-2,3-Dihydroxy-3-methylpentanoate => (S)-3-Methyl-2-oxopentanoic acid. Reaction R05070. No gene is listed for this step.
10. (S)-3-Methyl-2-oxopentanoic acid <=> L-Isoleucine. L-Isoleucine + 2-Oxoglutarate <=> (S)-3-Methyl-2-oxopentanoic acid + L-Glutamate (R02199, EC 2.6.1.42). Catalysed by branched-chain amino acid aminotransferase: ilvE.

Glycolysis, core module involving three-carbon compounds (module M00002, partly present)
1. Glycerone phosphate <=> D-Glyceraldehyde 3-phosphate. D-Glyceraldehyde 3-phosphate <=> Glycerone phosphate (R01015, EC 5.3.1.1). Catalysed by triosephosphate isomerase (TIM): tim (Hac_0379).
2. D-Glyceraldehyde 3-phosphate <=> 3-Phospho-D-glyceroyl phosphate. D-Glyceraldehyde 3-phosphate + Orthophosphate + NAD+ <=> 3-Phospho-D-glyceroyl phosphate + NADH + H+ (R01061, EC 1.2.1.12). Catalysed by glyceraldehyde 3-phosphate dehydrogenase (phosphorylating): gap (Hac_0275), gapA (Hac_0698).
3. 3-Phospho-D-glyceroyl phosphate <=> 3-Phospho-D-glycerate. ATP + 3-Phospho-D-glycerate <=> ADP + 3-Phospho-D-glyceroyl phosphate (R01512, EC 2.7.2.3). Catalysed by phosphoglycerate kinase: pgk (Hac_0274).
4. 3-Phospho-D-glycerate <=> 2-Phospho-D-glycerate. 2-Phospho-D-glycerate <=> 3-Phospho-D-glycerate (R01518, EC 5.4.2.12). Catalysed by 2,3-bisphosphoglycerate-independent phosphoglycerate mutase: pgm (Hac_1059).
5. 2-Phospho-D-glycerate <=> Phosphoenolpyruvate. 2-Phospho-D-glycerate <=> Phosphoenolpyruvate + H2O (R00658, EC 4.2.1.11). Catalysed by enolase 1/2/3: eno (Hac_0337).
6. Phosphoenolpyruvate => Pyruvate. Reaction R00200. No gene is listed for this step.

Tyrosine biosynthesis, chorismate => HPP => tyrosine (module M00025, partly present)
1. Chorismate <=> Prephenate (R01715, EC 5.4.99.5). Catalysed by chorismate mutase: Hac_0551.
2. Prephenate => 3-(4-Hydroxyphenyl)pyruvate. Prephenate + NAD+ <=> 3-(4-Hydroxyphenyl)pyruvate + CO2 + NADH + H+ (R01728, EC 1.3.1.12). Catalysed by prephenate dehydrogenase: tyrA (Hac_0058).
3. 3-(4-Hydroxyphenyl)pyruvate => L-Tyrosine. L-Tyrosine + 2-Oxoglutarate <=> 3-(4-Hydroxyphenyl)pyruvate + L-Glutamate (R00734, EC 2.6.1.1). Catalysed by aspartate aminotransferase: aspB (Hac_0856).

Serine biosynthesis, glycerate-3P => serine (module M00020, partly present)
1. 3-Phospho-D-glycerate <=> 3-Phosphonooxypyruvate. 3-Phospho-D-glycerate + NAD+ <=> 3-Phosphonooxypyruvate + NADH + H+ (R01513, EC 1.1.1.95). Catalysed by D-3-phosphoglycerate dehydrogenase / 2-oxoglutarate reductase: serA (Hac_0455).
2. 3-Phosphonooxypyruvate <=> O-Phospho-L-serine. Reaction R04173. No gene is listed for this step.
3. O-Phospho-L-serine => L-Serine. O-Phospho-L-serine + H2O <=> L-Serine + Orthophosphate (R00582, EC 3.1.3.3). Catalysed by phosphoserine phosphatase: serB (Hac_0485), serB (Hac_1062).

Further reactions
* L-Cystathionine => L-Homocysteine. L-Cystathionine + H2O <=> L-Homocysteine + Ammonia + Pyruvate (R01286, EC 4.4.1.13). Catalysed by cysteine-S-conjugate beta-lyase: metB (Hac_1464).
* L-Methionine => S-Adenosyl-L-methionine. Orthophosphate + Diphosphate + S-Adenosyl-L-methionine <=> ATP + L-Methionine + H2O (R00177, EC 2.5.1.6). Catalysed by S-adenosylmethionine synthetase: metK (Hac_0382).
* S-Ribosyl-L-homocysteine => L-Homocysteine. S-Ribosyl-L-homocysteine <=> (S)-4,5-Dihydroxypentane-2,3-dione + L-Homocysteine (R01291, EC 4.4.1.21). Catalysed by S-ribosylhomocysteine lyase: luxS (Hac_1463).
* L-Arginine => L-Ornithine + Urea. L-Arginine + H2O <=> L-Ornithine + Urea (R00551, EC 3.5.3.1). Catalysed by arginase: rocF (Hac_1761).
* D-Fructose 1,6-bisphosphate <=> D-Glyceraldehyde 3-phosphate. D-Fructose 1,6-bisphosphate <=> Glycerone phosphate + D-Glyceraldehyde 3-phosphate (R01068, EC 4.1.2.13). Catalysed by fructose-bisphosphate aldolase, class II: fba (Hac_0357).
* (S)-1-Pyrroline-5-carboxylate => L-Proline. L-Proline + NADP+ <=> (S)-1-Pyrroline-5-carboxylate + NADPH + H+ (R01251, EC 1.5.1.2). Catalysed by pyrroline-5-carboxylate reductase: proC (Hac_1325).
* Phenylpyruvate => L-Phenylalanine. L-Phenylalanine + 2-Oxoglutarate <=> Phenylpyruvate + L-Glutamate (R00694, EC 2.6.1.1). Catalysed by aspartate aminotransferase: aspB.
* D-Ribose 5-phosphate => 5-Phospho-alpha-D-ribose 1-diphosphate. ATP + D-Ribose 5-phosphate <=> AMP + 5-Phospho-alpha-D-ribose 1-diphosphate (R01049, EC 2.7.6.1). Catalysed by ribose-phosphate pyrophosphokinase: prsA (Hac_0677).
* L-Aspartate <=> Oxaloacetate. L-Aspartate + 2-Oxoglutarate <=> Oxaloacetate + L-Glutamate (R00355, EC 2.6.1.1). Catalysed by aspartate aminotransferase: aspB.
* L-Glutamate => L-Glutamine. ATP + L-Glutamate + Ammonia <=> ADP + Orthophosphate + L-Glutamine (R00253, EC 6.3.1.2). Catalysed by glutamine synthetase: glnA (Hac_0878).
* Glycine <=> L-Serine. 5,10-Methylenetetrahydrofolate + Glycine + H2O <=> Tetrahydrofolate + L-Serine (R00945, EC 2.1.2.1). Catalysed by glycine hydroxymethyltransferase: glyA (Hac_0369).
* L-Serine => Pyruvate. L-Serine <=> Pyruvate + Ammonia (R00220, EC 4.3.1.17). Catalysed by L-serine dehydratase: sdaA (Hac_0312).
* (S)-1-Pyrroline-5-carboxylate => L-Proline. L-Proline + NAD+ <=> (S)-1-Pyrroline-5-carboxylate + NADH + H+ (R01248, EC 1.5.1.2). Catalysed by pyrroline-5-carboxylate reductase: proC.
* O-Phospho-L-serine => L-Cysteine. O-Phospho-L-serine + Hydrogen sulfide <=> L-Cysteine + Orthophosphate (R07274, EC 2.5.1.47). Catalysed by cysteine synthase: cysK.
* L-Leucine <=> 4-Methyl-2-oxopentanoate. L-Leucine + 2-Oxoglutarate <=> 4-Methyl-2-oxopentanoate + L-Glutamate (R01090, EC 2.6.1.42). Catalysed by branched-chain amino acid aminotransferase: ilvE.

Modules complete in this genome
* Cysteine biosynthesis, serine => cysteine (M00021)
* Shikimate pathway, phosphoenolpyruvate + erythrose-4P => chorismate (M00022)
* Tryptophan biosynthesis, chorismate => tryptophan (M00023)
* Citrate cycle, first carbon oxidation, oxaloacetate => 2-oxoglutarate (M00010)
* PRPP biosynthesis, ribose-5P => PRPP (M00005)
* Pentose phosphate pathway, non-oxidative phase, fructose-6P => ribose-5P (M00007)
* Threonine biosynthesis, aspartate => homoserine => threonine (M00018)
